One subsystem of TBE6-bin-01_model_KBase_model (celawson87/reverseEcology), a genome-scale metabolic model of an organism or community that the file does not name: 5 reactions and 4 genes.
The model file names no subsystems; reactions are grouped by the subsystem or pathway that their identifiers have in BiGG, VMH, KEGG or MetaCyc, so a group may be only a fragment of its pathway.

reaction | equation | compartment | EC | gene rule | PMID
LL-2,6-Diaminoheptanedioate 2-epimerase | LL-2,6-Diaminopimelate <-> meso-2,6-Diaminopimelate | cytosol_0 | 5.1.1.7 | TBE6-bin-01.genome.CDS.1585 | -
UDP N acetylmuramoyl L alanyl D glutamate L meso 2 6 diaminoheptanedioate gamma ligase ADP forming | ATP + meso-2,6-Diaminopimelate + UDP-N-acetylmuramoyl-L-alanyl-D-glutamate -> ADP + Phosphate + H+ + UDP-N-acetylmuramoyl-L-alanyl-D-gamma-glutamyl-meso-2-6-diaminopimelate | cytosol_0 | 6.3.2.13 | TBE6-bin-01.genome.CDS.1731 | -
meso 2 6 diaminoheptanedioate carboxy lyase L lysine forming | H+ + meso-2,6-Diaminopimelate -> CO2 + L-Lysine | cytosol_0 | 4.1.1.20 | TBE6-bin-01.genome.CDS.2517 | -
rxn03012 | L-2-Amino-6-oxopimelate -> H2O + H+ + tetrahydrodipicolinate | cytosol_0 | 3.5.99.- | unknown gene | -
Succinyl CoA 2 3 4 5 tetrahydropyridine 2 6 dicarboxylate N succinyltransferase | CoA + N-Succinyl-L-2-amino-6-oxopimelate -> H2O + Succinyl-CoA + tetrahydrodipicolinate | cytosol_0 | 2.3.1.117 | ((TBE6-bin-01.genome.CDS.1533)) or ((TBE6-bin-01.genome.CDS.1533)) | -

Genes: TBE6-bin-01.genome.CDS.1585, TBE6-bin-01.genome.CDS.1731, TBE6-bin-01.genome.CDS.2517, TBE6-bin-01.genome.CDS.1533

Subsystem: Lysine biosynthesis